One subsystem of SRR9221899.asm1 (Gibbons-Lab/2021_microbiome_course_data), a genome-scale metabolic model of an organism or community that the file does not name: 121 reactions and 60 genes.
The model file names no subsystems; reactions are grouped by the subsystem or pathway that their identifiers have in BiGG, VMH, KEGG or MetaCyc, so a group may be only a fragment of its pathway.

reaction | equation | compartment | EC | gene rule | PMID
2',3'-cyclic-nucleotide phosphodiesterase (UMP) (periplasm) | 2',3'-Cyclic UMP + H2O -> 3 UMP + H+ | periplasm | 3.1.4.16 | k79_12_137 | -
3'-nucleotidase (UMP) (periplasm) | 3 UMP + H2O -> Phosphate + Uridine | periplasm | 3.1.3.6 | k79_111_72 or k79_12_137 | -
2',3'-cyclic-nucleotide phosphodiesterase (CMP) (periplasm) | 2',3'-Cyclic CMP + H2O -> 3 CMP + H+ | periplasm | 3.1.4.16 | k79_12_137 | -
3'-nucleotidase (CMP) (periplasm) | 3 CMP + H2O -> Cytidine + Phosphate | periplasm | 3.1.3.6 | k79_111_72 or k79_12_137 or k79_96_48 | -
2',3'-cyclic-nucleotide phosphodiesterase (AMP) (periplasm) | 2',3'-Cyclic AMP + H2O -> 3 AMP + H+ | periplasm | 3.1.4.16 | k79_12_137 | -
3'-nucleotidase (AMP) (periplasm) | 3 AMP + H2O -> Adenosine + Phosphate | periplasm | 3.1.3.6 | k79_111_72 or k79_12_137 or k79_96_48 | -
2',3'-cyclic-nucleotide phosphodiesterase (GMP) (periplasm) | 2',3'-Cyclic GMP + H2O -> Guanosine 3 phosphate + H+ | periplasm | 3.1.4.16 | k79_12_137 | -
3'-nucleotidase (GMP) (periplasm) | Guanosine 3 phosphate + H2O -> Guanosine + Phosphate | periplasm | 3.1.3.6 | k79_111_72 or k79_12_137 | -
Adenylate kinase | AMP + ATP <-> 2 ADP | cytosol | 2.7.4.3 | k79_100_56 | -
Adentylate kinase (GTP) | AMP + GTP <-> ADP + GDP | cytosol | 2.7.4.10, 2.7.4.4 | k79_100_56 or k79_59_10 | -
Adenylate cyclase | ATP -> CAMP + Diphosphate | cytosol | 4.6.1.1 | k79_113_67 | -
3',5'-cyclic-nucleotide phosphodiesterase | CAMP + H2O -> AMP + H+ | cytosol | 3.1.4.17, 3.1.4.53 | k79_43_61 or k79_92_25 | -
ADPribose diphosphatase | ADPribose + H2O -> AMP + 2 H+ + Alpha-D-Ribose 5-phosphate | cytosol | 3.6.1.13 | k79_100_81 or k79_12_100 or k79_35_75 | -
Ap4A synthetase | 2 ATP + H+ -> P1,P4-Bis(5'-adenosyl) tetraphosphate + Diphosphate | cytosol | 2.7.7 | k79_16_18 | -
Ap4A hydrolase | P1,P4-Bis(5'-adenosyl) tetraphosphate + H2O -> 2 ADP + 2 H+ | cytosol | 3.6.1.41 | - | -
ATP amine hydrolysis (spontaneous) | ATP + H2O + H+ -> ITP + Ammonium | cytosol | 3.5.4.17, 3.5.4.18 | none (spontaneous) | -
Adentylate kinase (ITP) | AMP + ITP <-> ADP + IDP | cytosol | - | k79_100_56 | -
Nucleoside-triphosphatase (ITP) | H2O + ITP -> H+ + IDP + Phosphate | cytosol | 3.6.1.5 | k79_111_5 | -
Nucleoside triphosphate pyrophosphorylase (itp) | H2O + ITP -> H+ + IMP + Diphosphate | cytosol | 3.6.1.-, 3.6.1.8, 3.6.1.9 | k79_76_12 | -
5'-nucleotidase (IMP) | H2O + IMP -> Inosine + Phosphate | cytosol | 3.1.3.5, 3.1.3.99 | k79_59_118 or k79_5_11 or k79_96_48 | -
Purine-nucleoside phosphorylase (Inosine) | Inosine + Phosphate <-> Hypoxanthine + Alpha-D-Ribose 1-phosphate | cytosol | 2.4.2.1, 2.4.2.15 | k79_59_61 | -
Hypoxanthine phosphoribosyltransferase (Hypoxanthine) | Hypoxanthine + 5-Phospho-alpha-D-ribose 1-diphosphate -> IMP + Diphosphate | cytosol | 2.4.2.8 | k79_100_97 or k79_37_3 | -
Purine-nucleoside phosphorylase (Deoxyinosine) | Deoxyinosine + Phosphate <-> 2-Deoxy-D-ribose 1-phosphate + Hypoxanthine | cytosol | 2.4.2.1, 2.4.2.4 | k79_59_61 | -
Deoxyuridine phosphorylase | Deoxyuridine + Phosphate <-> 2-Deoxy-D-ribose 1-phosphate + Uracil | cytosol | 2.4.2.1, 2.4.2.2, 2.4.2.3, 2.4.2.4 | k79_59_48 or k79_59_61 | -
Purine-nucleoside phosphorylase (Deoxyadenosine) | Deoxyadenosine + Phosphate <-> 2-Deoxy-D-ribose 1-phosphate + Adenine | cytosol | 2.4.2.1 | k79_59_61 | -
Purine-nucleoside phosphorylase (Deoxyguanosine) | Deoxyguanosine + Phosphate <-> 2-Deoxy-D-ribose 1-phosphate + Guanine | cytosol | 2.4.2.1, 2.4.2.4 | k79_59_61 | -
Thymidine phosphorylase | Phosphate + Thymidine <-> 2-Deoxy-D-ribose 1-phosphate + Thymine | cytosol | 2.4.2.2, 2.4.2.4 | k79_59_48 | -
Guanine deaminase | Guanine + H2O + H+ -> Ammonium + Xanthine | cytosol | 3.5.4.3 | k79_108_27 or k79_26_8 or k79_35_7 | -
Purine-nucleoside phosphorylase (Xanthosine) | Phosphate + Xanthosine <-> Alpha-D-Ribose 1-phosphate + Xanthine | cytosol | 2.4.2.-, 2.4.2.1 | k79_59_61 | -
Purine-nucleoside phosphorylase (Adenosine) | Adenosine + Phosphate <-> Adenine + Alpha-D-Ribose 1-phosphate | cytosol | 2.4.2.1 | k79_59_61 | -
Adenine deaminase | Adenine + H2O + H+ -> Hypoxanthine + Ammonium | cytosol | 3.5.4.2 | k79_108_26 or k79_69_34 | -
Adenine phosphoribosyltransferase | Adenine + 5-Phospho-alpha-D-ribose 1-diphosphate -> AMP + Diphosphate | cytosol | 2.4.2.7, 2.4.2.8 | k79_37_3 or k79_43_37 or k79_59_92 or k79_98_6 | -
Purine-nucleoside phosphorylase (Guanosine) | Guanosine + Phosphate <-> Guanine + Alpha-D-Ribose 1-phosphate | cytosol | 2.4.2.1, 2.4.2.15 | k79_59_61 | -
Guanine phosphoribosyltransferase | Guanine + 5-Phospho-alpha-D-ribose 1-diphosphate -> GMP + Diphosphate | cytosol | 2.4.2.22, 2.4.2.7, 2.4.2.8 | k79_100_97 or k79_37_3 or k79_43_37 or k79_59_92 | -
Guanylate kinase (GMP:ATP) | ATP + GMP <-> ADP + GDP | cytosol | 2.7.4.8 | k79_59_10 | -
5'-nucleotidase (GMP) | GMP + H2O -> Guanosine + Phosphate | cytosol | 3.1.3.5 | k79_12_137 or k79_5_11 or k79_96_48 | -
Pyrimidine-nucleoside phosphorylase (uracil) | Phosphate + Uridine <-> Alpha-D-Ribose 1-phosphate + Uracil | cytosol | 2.4.2.2, 2.4.2.3 | k79_59_48 | -
Uracil phosphoribosyltransferase | 5-Phospho-alpha-D-ribose 1-diphosphate + Uracil -> Diphosphate + UMP | cytosol | 2.4.2.9 | k79_100_97 or k79_116_6 | -
5'-nucleotidase (UMP) | H2O + UMP -> Phosphate + Uridine | cytosol | 3.1.3.5 | k79_12_137 or k79_5_11 or k79_96_48 | -
Uridine kinase  ATPUridine | ATP + Uridine -> ADP + H+ + UMP | cytosol | 2.7.1.213, 2.7.1.48 | k79_91_19 | -
UMP kinase | ATP + UMP <-> ADP + UDP | cytosol | 2.7.4.14, 2.7.4.22, 2.7.4.4 | k79_59_30 or k79_6_15 or (k79_59_30 and k79_6_15) | -
Uridine kinase (GTP:Uridine) | GTP + Uridine -> GDP + H+ + UMP | cytosol | 2.7.1.48 | k79_91_19 | -
Xanthine phosphoribosyltransferase | 5-Phospho-alpha-D-ribose 1-diphosphate + Xanthine -> Diphosphate + Xanthosine 5'-phosphate | cytosol | 2.4.2.22, 2.4.2.8 | k79_100_97 or k79_37_3 or k79_98_6 | -
5'-nucleotidase (XMP) | H2O + Xanthosine 5'-phosphate -> Phosphate + Xanthosine | cytosol | 3.1.3.5 | k79_12_137 or k79_5_11 or k79_96_48 | -
Cytosine deaminase | Cytosine + H2O + H+ -> Ammonium + Uracil | cytosol | 3.5.4.1 | k79_26_8 | -
Cytidylate kinase (CMP) | ATP + CMP <-> ADP + CDP | cytosol | 2.7.4.14, 2.7.4.25 | k79_59_30 | -
Nucleoside-diphosphate kinase (ATP:CDP) | ATP + CDP <-> ADP + CTP | cytosol | 2.7.4.6 | k79_100_56 or k79_83_83 | -
Nucleoside-triphosphatase (CTP) | CTP + H2O -> CDP + H+ + Phosphate | cytosol | 3.6.1.15, 3.6.1.5 | k79_111_5 or k79_76_13 | -
Pyruvate kinase(4) | CDP + H+ + Phosphoenolpyruvate -> CTP + Pyruvate | cytosol | 2.7.1.40 | k79_83_83 | -
Nucleoside triphosphate pyrophosphorylase (ctp) | CTP + H2O -> CMP + H+ + Diphosphate | cytosol | 3.6.1.65, 3.6.1.8, 3.6.1.9 | k79_35_75 | -
Ribonucleoside triphosphate reductase  CTP | CTP + Reduced thioredoxin -> DCTP + H2O + Oxidized thioredoxin | cytosol | 1.17.4.2 | k79_100_166 or k79_112_24 or k79_71_35 or (k79_71_28 and k79_71_35) | -
DCTP deaminase | DCTP + H2O + H+ -> DUTP + Ammonium | cytosol | 3.5.4.13 | k79_26_8 | -
DUTP diphosphatase | DUTP + H2O -> DUMP + H+ + Diphosphate | cytosol | 3.6.1.-, 3.6.1.23, 3.6.1.9 | k79_35_75 | -
5'-nucleotidase (dUMP) | DUMP + H2O -> Deoxyuridine + Phosphate | cytosol | 3.1.3.5, 3.1.3.89 | k79_12_137 or k79_96_48 | -
Deoxyuridine kinase (ATP:Deoxyuridine) | ATP + Deoxyuridine -> ADP + DUMP + H+ | cytosol | 2.7.1.145, 2.7.1.21 | k79_43_64 | -
Thymidylate synthase | DUMP + 5,10-Methylenetetrahydrofolate -> 7,8-Dihydrofolate + DTMP | cytosol | 2.1.1.45 | k79_59_54 | -
DTMP kinase | ATP + DTMP <-> ADP + DTDP | cytosol | 2.7.4.12, 2.7.4.13, 2.7.4.9 | k79_38_10 | -
Nucleoside-diphosphate kinase (ATP:dTDP) | ATP + DTDP <-> ADP + DTTP | cytosol | 2.7.4.6 | k79_100_56 | -
Nucleoside triphosphate pyrophosphorylase (dttp) | DTTP + H2O -> DTMP + H+ + Diphosphate | cytosol | 3.6.1.19, 3.6.1.9 | k79_35_75 or k79_98_59 | -
5'-nucleotidase (dTMP) | DTMP + H2O -> Phosphate + Thymidine | cytosol | 3.1.3.35, 3.1.3.5, 3.1.3.89 | k79_12_137 or k79_96_48 | -
Thymidine kinase (ATP:thymidine) | ATP + Thymidine -> ADP + DTMP + H+ | cytosol | 2.7.1.145, 2.7.1.21 | k79_43_64 | -
Uridylate kinase (dUMP) | ATP + DUMP <-> ADP + DUDP | cytosol | 2.7.4.13, 2.7.4.4, 2.7.4.9 | k79_38_10 or k79_59_30 or k79_6_15 | -
Nucleoside-diphosphate kinase (ATP:dUDP) | ATP + DUDP <-> ADP + DUTP | cytosol | 2.7.4.6 | k79_100_56 | -
Nucleoside-diphosphate kinase (ATP:dCDP) | ATP + DCDP <-> ADP + DCTP | cytosol | 2.7.4.6 | k79_100_56 | -
Nucleoside triphosphate pyrophosphorylase (dctp) | DCTP + H2O -> DCMP + H+ + Diphosphate | cytosol | 3.6.1.12, 3.6.1.65, 3.6.1.9 | k79_35_75 | -
Cytidylate kinase (dCMP) | ATP + DCMP <-> ADP + DCDP | cytosol | 2.7.4.13, 2.7.4.14, 2.7.4.25 | k79_59_30 | -
5'-nucleotidase (dCMP) | DCMP + H2O -> Deoxycytidine + Phosphate | cytosol | 3.1.3.5, 3.1.3.89 | k79_12_137 or k79_96_48 | -
Deoxycytidine deaminase | Deoxycytidine + H2O + H+ -> Deoxyuridine + Ammonium | cytosol | 3.5.4.5 | k79_26_8 or k79_76_55 | -
Ribonucleoside-triphosphate reductase (CTP) (flavodoxin) | CTP + Flavodoxin (reduced) - obsolete -> DCTP + Flavodoxin (oxidized) - obsolete + H2O | cytosol | - | k79_71_35 or (k79_71_28 and k79_71_35) | -
Ribonucleoside-diphosphate reductase (CDP) | CDP + Reduced thioredoxin -> DCDP + H2O + Oxidized thioredoxin | cytosol | 1.17.4.1 | k79_100_166 or k79_112_24 or k79_6_11 or (k79_100_166 and k79_6_11) or (k79_112_24 and k79_6_11) or (k79_6_11 and k79_6_12) | -
Ribonucleoside-diphosphate reductase (CDP) (glutaredoxin) | CDP + Glutaredoxin (reduced) -> DCDP + Glutaredoxin (oxidized) + H2O | cytosol | - | k79_6_11 or (k79_6_11 and k79_6_12) | -
Deoxyadenylate kinase | ATP + DAMP <-> ADP + DADP | cytosol | 2.7.4.11, 2.7.4.13, 2.7.4.3 | k79_100_56 | -
Nucleoside-diphosphate kinase (ATP:dADP) | ATP + DADP <-> ADP + DATP | cytosol | 2.7.4.6 | k79_100_56 | -
DATP amine hydrolysis (spontaneous) | DATP + H2O + H+ -> DITP(4-) + Ammonium | cytosol | - | none (spontaneous) | -
Nucleoside triphosphate pyrophosphorylase (ditp) | DITP(4-) + H2O -> DIMP C10H12N4O7P + H+ + Diphosphate | cytosol | 3.6.1.-, 3.6.1.66 | k79_76_12 | -
5'-nucleotidase (dIMP) | DIMP C10H12N4O7P + H2O -> Deoxyinosine + Phosphate | cytosol | - | k79_96_48 | -
Diguanylate cyclase | 2 GTP -> Cyclic diguanosine monophosphate + 2 Diphosphate | cytosol | - | k79_16_3 or k79_16_8 or k79_43_61 or k79_66_21 or k79_76_122 or k79_80_119 or k79_98_10 | -
GTP diphosphohydrolase | GTP + 2 H2O -> GMP + 2 H+ + 2 Phosphate | cytosol | 3.6.1.5 | k79_59_91 | -
GTP amine hydrolysis (spontaneous) | GTP + H2O + H+ -> Ammonium + XTP | cytosol | - | none (spontaneous) | -
Nucleoside triphosphate pyrophosphorylase (xtp) | H2O + XTP -> H+ + Diphosphate + Xanthosine 5'-phosphate | cytosol | 3.6.1.-, 3.6.1.66 | k79_76_12 | -
Guanylate cyclase | GTP -> 3',5'-Cyclic GMP + Diphosphate | cytosol | 4.6.1.1, 4.6.1.2 | k79_43_61 or k79_66_21 or k79_76_122 or k79_80_119 | -
3',5'-cyclic-nucleotide phosphodiesterase | 3',5'-Cyclic GMP + H2O -> GMP + H+ | cytosol | 3.1.4.17, 3.1.4.35 | k79_16_31 or k79_43_61 or k79_92_25 or k79_98_67 | -
Linear diguanylate phosphodiesterase | 5-Phosphoguanylyl(3->5)guanosine + H2O -> 2 GMP + H+ | cytosol | - | k79_43_61 | -
Nucleoside-diphosphate kinase (ATP:GDP) | ATP + GDP <-> ADP + GTP | cytosol | 2.7.4.6 | k79_100_56 or k79_83_83 | -
Nucleoside-diphosphate kinase (ATP:UDP) | ATP + UDP <-> ADP + UTP | cytosol | 2.7.4.6 | k79_100_56 | -
Nucleoside triphosphate pyrophosphorylase (utp) | H2O + UTP -> H+ + Diphosphate + UMP | cytosol | 3.6.1.8, 3.6.1.9 | k79_98_59 | -
Ribonucleoside triphosphate reductase  UTP | Reduced thioredoxin + UTP -> DUTP + H2O + Oxidized thioredoxin | cytosol | 1.17.4.2 | k79_100_166 or k79_112_24 or k79_71_35 or (k79_71_28 and k79_71_35) | -
Ribonucleoside-triphosphate reductase (UTP) (flavodoxin) | Flavodoxin (reduced) - obsolete + UTP -> DUTP + Flavodoxin (oxidized) - obsolete + H2O | cytosol | - | k79_71_35 or (k79_71_28 and k79_71_35) | -
Nicotinate-nucleotide adenylyltransferase | ATP + H+ + Nicotinate D-ribonucleotide <-> Deamino-NAD+ + Diphosphate | cytosol | 2.7.7.1, 2.7.7.18 | k79_91_16 | -
5'-nucleotidase (dUMP) | DUMP + H2O -> Deoxyuridine + Phosphate | periplasm | 3.1.3.5, 3.1.3.89 | k79_12_137 | -
5'-nucleotidase (UMP) | H2O + UMP -> Phosphate + Uridine | periplasm | 3.1.3.5 | k79_111_72 or k79_12_137 | -
5'-nucleotidase (dCMP) | DCMP + H2O -> Deoxycytidine + Phosphate | periplasm | 3.1.3.5, 3.1.3.89 | k79_12_137 | -
5'-nucleotidase (CMP) | CMP + H2O -> Cytidine + Phosphate | cytosol | 3.1.3.5, 3.1.3.91 | k79_12_137 or k79_5_11 or k79_96_48 | -
Cytidine deaminase | Cytidine + H2O + H+ -> Ammonium + Uridine | cytosol | 3.5.4.5 | k79_76_55 | -
ATP:cytidine 5'-phosphotransferase | ATP + Cytidine -> ADP + CMP + H+ | cytosol | 2.7.1.213, 2.7.1.48 | k79_91_19 | -
Cytidine kinase (GTP) | Cytidine + GTP -> CMP + GDP + H+ | cytosol | 2.7.1.213, 2.7.1.48 | k79_91_19 | -
5'-nucleotidase (dTMP) | DTMP + H2O -> Phosphate + Thymidine | periplasm | 3.1.3.35, 3.1.3.5, 3.1.3.89 | k79_12_137 | -
5'-nucleotidase (dAMP) | DAMP + H2O -> Deoxyadenosine + Phosphate | cytosol | 3.1.3.5, 3.1.3.89 | k79_12_137 or k79_5_11 or k79_96_48 | -
Deoxyadenosine deaminase | Deoxyadenosine + H2O + H+ -> Deoxyinosine + Ammonium | cytosol | 3.5.4.4 | k79_26_8 | -
5'-nucleotidase (dAMP) | DAMP + H2O -> Deoxyadenosine + Phosphate | periplasm | 3.1.3.5, 3.1.3.89 | k79_12_137 | -
5'-nucleotidase (AMP) | AMP + H2O -> Adenosine + Phosphate | cytosol | 3.1.3.5 | k79_12_137 or k79_59_118 or k79_5_11 or k79_96_48 | -
Adenosine deaminase | Adenosine + H2O + H+ -> Inosine + Ammonium | cytosol | 3.5.4.4 | k79_108_27 or k79_26_8 | -
Adenosine kinase | Adenosine + ATP -> ADP + AMP + H+ | cytosol | 2.7.1.20, 2.7.1.74 | k79_100_56 or k79_26_5 | -
Nucleoside-triphosphatase (GTP) | GTP + H2O -> GDP + H+ + Phosphate | cytosol | 3.6.1.15, 3.6.1.5, 3.6.5.1, 3.6.5.2, 3.6.5.3, 3.6.5.4, 3.6.5.5, 3.6.5.6 | k79_100_32 or k79_111_5 or k79_16_35 or k79_76_20 or (k79_100_32 and k79_100_33 and k79_76_12) | -
Nucleoside triphosphate pyrophosphorylase (gtp) | GTP + H2O -> GMP + H+ + Diphosphate | cytosol | 3.6.1.-, 3.6.1.8, 3.6.1.9 | k79_35_75 or k79_6_11 | -
Pyruvate kinase(2) | H+ + Phosphoenolpyruvate + UDP -> Pyruvate + UTP | cytosol | 2.7.1.40 | k79_83_83 | -
Pyruvate kinase(3) | GDP + H+ + Phosphoenolpyruvate -> GTP + Pyruvate | cytosol | 2.7.1.40 | k79_83_83 | -
Ribonucleoside-diphosphate reductase (ADP) | ADP + Reduced thioredoxin -> DADP + H2O + Oxidized thioredoxin | cytosol | 1.17.4.1 | k79_100_166 or k79_112_24 or k79_6_11 or (k79_100_166 and k79_6_11) or (k79_112_24 and k79_6_11) or (k79_6_11 and k79_6_12) | -
Ribonucleoside-diphosphate reductase (ADP) (glutaredoxin) | ADP + Glutaredoxin (reduced) -> DADP + Glutaredoxin (oxidized) + H2O | cytosol | - | k79_6_11 or (k79_6_11 and k79_6_12) | -
Ribonucleoside-diphosphate reductase (GDP) | GDP + Reduced thioredoxin -> DGDP + H2O + Oxidized thioredoxin | cytosol | 1.17.4.1 | k79_100_166 or k79_112_24 or k79_6_11 or (k79_100_166 and k79_6_11) or (k79_112_24 and k79_6_11) or (k79_6_11 and k79_6_12) | -
Deoxyguanylate kinase (dGMP:ATP) | ATP + DGMP <-> ADP + DGDP | cytosol | 2.7.4.12, 2.7.4.13, 2.7.4.8 | k79_59_10 | -
Nucleoside-diphosphate kinase (ATP:dGDP) | ATP + DGDP <-> ADP + DGTP | cytosol | 2.7.4.6 | k79_100_56 | -
Nucleoside triphosphate pyrophosphorylase (dgtp) | DGTP + H2O -> DGMP + H+ + Diphosphate | cytosol | 3.6.1.-, 3.6.1.19, 3.6.1.9 | k79_35_75 | -
5'-nucleotidase (dGMP) | DGMP + H2O -> Deoxyguanosine + Phosphate | cytosol | 3.1.3.5, 3.1.3.89 | k79_12_137 or k79_5_11 or k79_96_48 | -
Ribonucleoside-diphosphate reductase (GDP) (glutaredoxin) | GDP + Glutaredoxin (reduced) -> DGDP + Glutaredoxin (oxidized) + H2O | cytosol | - | k79_6_11 or (k79_6_11 and k79_6_12) | -
Ribonucleoside-diphosphate reductase (UDP) | Reduced thioredoxin + UDP -> DUDP + H2O + Oxidized thioredoxin | cytosol | 1.17.4.1 | k79_100_166 or k79_112_24 or k79_6_11 or (k79_100_166 and k79_6_11) or (k79_112_24 and k79_6_11) or (k79_6_11 and k79_6_12) | -
Ribonucleoside-diphosphate reductase (UDP) (glutaredoxin) | Glutaredoxin (reduced) + UDP -> DUDP + Glutaredoxin (oxidized) + H2O | cytosol | - | k79_6_11 or (k79_6_11 and k79_6_12) | -
Ribonucleoside triphosphate reductase  ATP | ATP + Reduced thioredoxin -> DATP + H2O + Oxidized thioredoxin | cytosol | 1.17.4.2 | k79_100_166 or k79_112_24 or k79_71_35 or (k79_71_28 and k79_71_35) | -
Ribonucleoside-triphosphate reductase (ATP) (flavodoxin) | ATP + Flavodoxin (reduced) - obsolete -> DATP + Flavodoxin (oxidized) - obsolete + H2O | cytosol | - | k79_71_35 or (k79_71_28 and k79_71_35) | -
Ribonucleoside triphosphate reductase  GTP | GTP + Reduced thioredoxin -> DGTP + H2O + Oxidized thioredoxin | cytosol | 1.17.4.2 | k79_100_166 or k79_112_24 or k79_71_35 or (k79_71_28 and k79_71_35) | -
Ribonucleoside-triphosphate reductase (GTP) (flavodoxin) | Flavodoxin (reduced) - obsolete + GTP -> DGTP + Flavodoxin (oxidized) - obsolete + H2O | cytosol | - | k79_71_35 or (k79_71_28 and k79_71_35) | -

Subsystem: Nucleotide Salvage Pathway